AGORA2 Helicobacter pylori GAMchJs106B: Cell wall biosynthesis
Organism: Helicobacter pylori GAMchJs106B
36 reactions and 26 genes.
Reactions are grouped by the subsystem they have in other AGORA2 strains.

1. R07384 (CDPEAS)
   CMP + 2 H+ + Plasmenylethanolamine ⇌ 1-Alkenyl-2-acylglycerol + CDP-ethanolamine(1-)  (cytoplasm)
   Genes: WP_001970862.1 or HMPREF1431_RS03400

2. Ethanolamine ammonia-lyase (ETHAAL), EC 4.3.1.7
   Ethanolamine → Acetaldehyde + Ammonium  (cytoplasm)
   Genes: HMPREF1431_RS04415 or WP_001932528.1

3. glucosamine-1-phosphate N-acetyltransferase (G1PACT), EC 2.3.1.157
   Acetyl-CoA + D-Glucosamine 1-phosphate → N-Acetyl-D-glucosamine 1-phosphate + CoA + H+  (cytoplasm)
   Genes: 1159059.3.1319_5_4.peg

4. glutamine synthetase (uaaAgld) (GLNSP1), EC 6.3.1.2
   ATP + Ammonium + Undecaprenyl-diphospho-N-acetylmuramoyl-(N-acetylglucosamine)-L-alanyl-D-glutamyl-L-lysyl-D-alanyl-D-alanine → ADP + H+ + phosphate + Undecaprenyl-diphospho-N-acetylmuramoyl-(N-acetylglucosamine)-L-alanyl-D-glutaminyl-L-lysyl-D-alanyl-D-alanine  (cytoplasm)
   Genes: HMPREF1431_RS03315

5. Hexadecanoyl(palmitoyl)-glycerol-3-phosphate O-acyltransferase (HDG3PACT)
   Glycerol 3-phosphate + fa6coa,Iso-C16:0 CoA Isohexadecanoyl-CoA ⇌ 1-hexadecanoyl-sn-glycerol 3-phosphate + CoA  (cytoplasm)
   Genes: WP_025448286.1 or (HMPREF1431_RS06825 and HMPREF1431_RS09625)

6. phosphoglucosamine mutase (PGAMT), EC 5.4.2.10
   D-Glucosamine 1-phosphate ⇌ D-Glucosamine 6-phosphate  (cytoplasm)
   Genes: 1159059.3.1134_3.peg or 1159059.3.1459_3.peg

7. Stearoyl-glycerol-3-phosphate O-acyltransferase (SGAT)
   Glycerol 3-phosphate + Stearoyl-CoA (n-C18:0CoA) → 1-octadecanoyl-sn-glycerol 3-phosphate + CoA  (cytoplasm)
   Genes: WP_025448286.1 or (HMPREF1431_RS09625 and HMPREF1431_RS06825)

8. Tetradecanoyl-CoA(myristoyl)-glycerol-3-phosphate O-acyltransferase (TDG3PACT)
   Glycerol 3-phosphate + Tetradecanoyl-CoA (n-C14:0CoA) ⇌ 1-tetradecanoyl-sn-glycerol 3-phosphate + CoA  (cytoplasm)
   Genes: WP_025448286.1 or (HMPREF1431_RS09625 and HMPREF1431_RS06825)

9. DTDP-4-Dehydrorhamnose 3, 5-Epimerase (TDPDRE), EC 5.1.3.13
   dTDP-4-dehydro-6-deoxy-alpha-D-glucose(2-) → dTDP-4-dehydro-6-deoxy-L-mannose(2-)  (cytoplasm)

10. myristoyl-lipoteichoic acid synthesis (n=24), linked, N-acetylglucosamine substituted (TECA5S140), EC 2.7.8.-
   Myristoyllipoteichoic acid (n=24), linked, unsubstituted + 24 UDP-N-acetyl-alpha-D-glucosamine(2-) ⇌ 24 H+ + Myristoyllipoteichoic acid (n=24), linked, N-acetyl-D-glucosamine + 24 UDP  (cytoplasm)
   Genes: HMPREF1431_RS08610

11. palmitoyl-lipoteichoic acid synthesis (n=24), linked, N-acetylglucosamine substituted (TECA5S160), EC 2.7.8.-
   Palmitoyllipoteichoic acid (n=24), linked, unsubstituted + 24 UDP-N-acetyl-alpha-D-glucosamine(2-) ⇌ 24 H+ + Palmitoyllipoteichoic acid (n=24), linked, N-acetyl-D-glucosamine + 24 UDP  (cytoplasm)
   Genes: HMPREF1431_RS08610

12. stearoyl-lipoteichoic acid synthesis (n=24), linked, N-acetylglucosamine substituted (TECA5S180), EC 2.7.8.-
   Stearoyllipoteichoic acid (n=24), linked, unsubstituted + 24 UDP-N-acetyl-alpha-D-glucosamine(2-) ⇌ 24 H+ + Stearoyllipoteichoic acid (n=24), linked, N-acetyl-D-glucosamine + 24 UDP  (cytoplasm)
   Genes: HMPREF1431_RS08610

13. anteisopentadecanoyl-lipoteichoic acid synthesis (n=24), linked, N-acetylglucosamine substituted (TECA5SAI15), EC 2.7.8.-
   Anteisopentadecanoyllipoteichoic acid (n=24), linked, unsubstituted + 24 UDP-N-acetyl-alpha-D-glucosamine(2-) ⇌ Anteisopentadecanoyllipoteichoic acid (n=24), linked, N-acetyl-D-glucosamine + 24 H+ + 24 UDP  (cytoplasm)
   Genes: HMPREF1431_RS08610

14. anteisoheptadecanoyl-lipoteichoic acid synthesis (n=24), linked, N-acetylglucosamine substituted (TECA5SAI17), EC 2.7.8.-
   Anteisoheptadecanoyllipoteichoic acid (n=24), linked, unsubstituted + 24 UDP-N-acetyl-alpha-D-glucosamine(2-) ⇌ Anteisoheptadecanoyllipoteichoic acid (n=24), linked, N-acetyl-D-glucosamine + 24 H+ + 24 UDP  (cytoplasm)
   Genes: HMPREF1431_RS08610

15. isotetradecanoyl-lipoteichoic acid synthesis (n=24), linked, N-acetylglucosamine substituted (TECA5SI14), EC 2.7.8.-
   Isotetradecanoyllipoteichoic acid (n=24), linked, unsubstituted + 24 UDP-N-acetyl-alpha-D-glucosamine(2-) ⇌ 24 H+ + Isotetradecanoyllipoteichoic acid (n=24), linked, N-acetyl-D-glucosamine + 24 UDP  (cytoplasm)
   Genes: HMPREF1431_RS08610

16. isopentadecanoyl-lipoteichoic acid synthesis (n=24), linked, N-acetylglucosamine substituted (TECA5SI15), EC 2.7.8.-
   Isopentadecanoyllipoteichoic acid (n=24), linked, unsubstituted + 24 UDP-N-acetyl-alpha-D-glucosamine(2-) ⇌ 24 H+ + Isopentadecanoyllipoteichoic acid (n=24), linked, N-acetyl-D-glucosamine + 24 UDP  (cytoplasm)
   Genes: HMPREF1431_RS08610

17. isohexadecanoyl-lipoteichoic acid synthesis (n=24), linked, N-acetylglucosamine substituted (TECA5SI16), EC 2.7.8.-
   Isohexadecanoyllipoteichoic acid (n=24), linked, unsubstituted + 24 UDP-N-acetyl-alpha-D-glucosamine(2-) ⇌ 24 H+ + Isohexadecanoyllipoteichoic acid (n=24), linked, N-acetyl-D-glucosamine + 24 UDP  (cytoplasm)
   Genes: HMPREF1431_RS08610

18. isoheptadecanoyl-lipoteichoic acid synthesis (n=24), linked, N-acetylglucosamine substituted (TECA5SI17), EC 2.7.8.-
   Isoheptadecanoyllipoteichoic acid (n=24), linked, unsubstituted + 24 UDP-N-acetyl-alpha-D-glucosamine(2-) ⇌ 24 H+ + Isoheptadecanoyllipoteichoic acid (n=24), linked, N-acetyl-D-glucosamine + 24 UDP  (cytoplasm)
   Genes: HMPREF1431_RS08610

19. UDP-N-acetylenolpyruvoylglucosamine reductase (UAPGR), EC 1.1.1.158
   H+ + NADPH + UDP-N-acetyl-3-O-(1-carboxyvinyl)-D-glucosamine → NADP+ + UDP-N-acetylmuramate  (cytoplasm)
   Genes: HMPREF1431_RS09790 or WP_002207804.1

20. UDP-N-acetylmuramoyl-L-alanine synthetase (UAMAS), EC 6.3.2.8
   L-alanine + ATP + UDP-N-acetylmuramate → ADP + H+ + phosphate + UDP-N-acetylmuramoyl-L-alanine  (cytoplasm)
   Genes: HMPREF1431_RS02915 or WP_001972070.1

21. UDP-N-acetylmuramoyl-L-alanyl-D-glutamate synthetase (UAMAGS), EC 6.3.2.9
   ATP + D-Glutamate + UDP-N-acetylmuramoyl-L-alanine → ADP + H+ + phosphate + UDP-N-acetylmuramoyl-L-alanyl-D-glutamate  (cytoplasm)
   Genes: WP_001970861.1 or HMPREF1431_RS03395

22. UDP-N-acetylmuramoyl-L-alanyl-D-glutamate:L-lysine ligase (AMAGLL)
   ATP + L-lysine + UDP-N-acetylmuramoyl-L-alanyl-D-glutamate ⇌ ADP + H+ + phosphate + UDP-N-acetylmuramoyl-L-alanyl-alpha-D-glutamyl-L-lysine  (cytoplasm)
   Genes: WP_002207741.1 or HMPREF1431_RS07560

23. UDP-N-acetylmuramoyl-L-alanyl-D-glutamyl-meso-2,6-diaminopimelate synthetase (UAAGDS), EC 6.3.2.13
   meso-2,6-Diaminoheptanedioate + ATP + UDP-N-acetylmuramoyl-L-alanyl-D-glutamate → ADP + H+ + phosphate + UDP-N-acetylmuramoyl-L-alanyl-D-gamma-glutamyl-meso-2,6-diaminopimelate  (cytoplasm)
   Genes: HMPREF1431_RS06750

24. UDP-N-acetylmuramoyl-L-alanyl-D-glutamyl-meso-2,6-diaminopimeloyl-D-alanyl-D-alanine synthetase (UGMDDS), EC 6.3.2.15
   D-Alanyl-D-alanine + ATP + UDP-N-acetylmuramoyl-L-alanyl-D-gamma-glutamyl-meso-2,6-diaminopimelate → ADP + H+ + phosphate + UDP-N-acetylmuramoyl-L-alanyl-D-glutamyl-meso-2,6-diaminopimeloyl-D-alanyl-D-alanine  (cytoplasm)

25. phospho-N-acetylmuramoyl-pentapeptide-transferase (meso-2,6-diaminopimelate) (PAPPT3), EC 2.7.8.13
   Undecaprenyl phosphate + UDP-N-acetylmuramoyl-L-alanyl-D-glutamyl-meso-2,6-diaminopimeloyl-D-alanyl-D-alanine → Undecaprenyl-diphospho-N-acetylmuramoyl-L-alanyl-D-glutamyl-meso-2,6-diaminopimeloyl-D-alanyl-D-alanine + UMP  (cytoplasm)
   Genes: WP_001970862.1 or HMPREF1431_RS03400

26. UDP-N-acetylglucosamine-N-acetylmuramyl-(pentapeptide)pyrophosphoryl-undecaprenol N-acetylglucosamine transferase (UAGPT3), EC 2.4.1.227
   UDP-N-acetyl-alpha-D-glucosamine(2-) + Undecaprenyl-diphospho-N-acetylmuramoyl-L-alanyl-D-glutamyl-meso-2,6-diaminopimeloyl-D-alanyl-D-alanine → H+ + Undecaprenyl-diphospho-N-acetylmuramoyl-(N-acetylglucosamine)-L-ala-D-glu-meso-2,6-diaminopimeloyl-D-ala-D-ala + UDP  (cytoplasm)
   Genes: HMPREF1431_RS04175 or WP_025449516.1

27. glutamine synthetase (uaagmda) (GLNSP3), EC 6.3.1.2
   ATP + Ammonium + Undecaprenyl-diphospho-N-acetylmuramoyl-(N-acetylglucosamine)-L-ala-D-glu-meso-2,6-diaminopimeloyl-D-ala-D-ala → ADP + H+ + phosphate + Undecaprenyl-diphospho-N-acetylmuramoyl-(N-acetylglucosamine)-L-alanyl-D-glutaminyl-meso-2,6-diaminopimeloyl-D-alanyl-D-alanine  (cytoplasm)
   Genes: HMPREF1431_RS03315

28. Peptidoglycan subunit synthesis (PEPGLY)
   Peptidoglycan polymer (n-1 subunits) + H+ + Undecaprenyl-diphospho-N-acetylmuramoyl-(N-acetylglucosamine)-L-ala-D-glu-meso-2,6-diaminopimeloyl-D-ala-D-ala → Peptidoglycan polymer (n subunits) + CO2 + Undecaprenyl diphosphate  (cytoplasm)
   Genes: HMPREF1431_RS03050

29. undecaprenyl-diphosphatase (UDCPDP), EC 3.6.1.27
   H2O + Undecaprenyl diphosphate → H+ + phosphate + Undecaprenyl phosphate  (cytoplasm)

30. UDP-N-acetylglucosamine:undecaprenylphosphate N-acetylglucosamine -1-phosphate transferase (ACGAMT), EC 2.7.8.33
   UDP-N-acetyl-alpha-D-glucosamine(2-) + Undecaprenyl phosphate → UMP + Undecaprenyl diphospho N-acetyl-glucosamine  (cytoplasm)
   Genes: HMPREF1431_RS08610

31. phospho-N-acetylmuramoyl-pentapeptide-transferase (gamma-glutamate) (PAPPT2), EC 2.7.8.13
   UDP-N-acetylmuramoyl-L-alanyl-gamma-D-glutamyl-L-lysyl-D-alanyl-D-alanine + Undecaprenyl phosphate → Undecaprenyl-diphospho-N-acetylmuramoyl-L-alanyl-gamma-D-glutamyl-L-lysyl-D-alanyl-D-alanine + UMP  (cytoplasm)
   Genes: WP_001970862.1 or HMPREF1431_RS03400

32. UDP-N-acetylglucosamine-N-acetylmuramyl-(pentapeptide)pyrophosphoryl-undecaprenol N-acetylglucosamine transferase (UAGPT2), EC 2.4.1.227
   Undecaprenyl-diphospho-N-acetylmuramoyl-L-alanyl-gamma-D-glutamyl-L-lysyl-D-alanyl-D-alanine + UDP-N-acetyl-alpha-D-glucosamine(2-) → H+ + Undecaprenyl-diphospho-N-acetylmuramoyl-(N-acetylglucosamine)-L-alanyl-gamma-D-glutamyl-L-lysyl-D-alanyl-D-alanine + UDP  (cytoplasm)
   Genes: HMPREF1431_RS04175 or WP_025449516.1

33. glutamine synthetase (uaaGgla) (GLNSP2), EC 6.3.1.2
   ATP + Ammonium + Undecaprenyl-diphospho-N-acetylmuramoyl-(N-acetylglucosamine)-L-alanyl-gamma-D-glutamyl-L-lysyl-D-alanyl-D-alanine → ADP + H+ + phosphate + Undecaprenyl-diphospho-N-acetylmuramoyl-(N-acetylglucosamine)-L-alanyl-D-isoglutaminyl-L-lysyl-D-alanyl-D-alanine  (cytoplasm)
   Genes: HMPREF1431_RS03315

34. UDP-N-acetylmuramate:NADP+ oxidoreductase (UAPGRx)
   H+ + NADH + UDP-N-acetyl-3-O-(1-carboxyvinyl)-D-glucosamine → NAD+ + UDP-N-acetylmuramate  (cytoplasm)
   Genes: WP_002207804.1

35. Undecaprenyl diphosphate synthase (UDCPDPS), EC 2.5.1.31
   Farnesyl diphosphate + 8 Isopentenyl diphosphate → 8 Diphosphate + Undecaprenyl diphosphate  (cytoplasm)
   Genes: HMPREF1431_RS08170

36. URFGTT, EC 2.1.1.-
   2-Octaprenyl-6-methoxy-1,4-benzoquinone + S-Adenosyl-L-methionine → 2-Octaprenyl-3-methyl-6-methoxy-1,4-benzoquinone + S-Adenosyl-L-homocysteine + H+  (cytoplasm)
   Genes: 1159059.3.714_13.peg

Genes: HMPREF1431_RS08610, WP_002207741.1, HMPREF1431_RS07560, WP_001970862.1, HMPREF1431_RS03400, HMPREF1431_RS04415, WP_001932528.1, 1159059.3.1319_5_4.peg, HMPREF1431_RS03315, WP_025448286.1, HMPREF1431_RS06825, HMPREF1431_RS09625, HMPREF1431_RS03050, 1159059.3.1134_3.peg, 1159059.3.1459_3.peg, HMPREF1431_RS06750, HMPREF1431_RS04175, WP_025449516.1, WP_001970861.1, HMPREF1431_RS03395, HMPREF1431_RS02915, WP_001972070.1, HMPREF1431_RS09790, WP_002207804.1, HMPREF1431_RS08170, 1159059.3.714_13.peg